1309.182 (emmamglass/ProbioticsAndWomensHealth): Riboflavin metabolism
Organism: Streptococcus mutans
4 reactions and 11 genes.
The model file names no subsystems; reactions are grouped by the subsystem or pathway that their identifiers have in BiGG, VMH, KEGG or MetaCyc, so a group may be only a fragment of its pathway.
Identifiers like pof:GS400_19460 are KEGG genes, often of other species, which seem to stand in for this genome's matching genes.

- 5-Amino-6--5-phosphoribitylaminouracil + H2O → 4--1-D-Ribitylamino-5-aminouracil + Phosphate in the cytosol. 5-amino-6-(5-phosphoribitylamino)uracil phosphatase (EC 3.1.3.-, 3.1.3.104), encoded by pof:GS400_19460 or mana:MAMMFC1_00117 or pchi:PC41400_25605 or ssah:HSISS4_00894 or smu:SMU_406c or hmn:HM131_02740 or spat:A0O21_04235 or bco:Bcell_4192 or lao:AOX59_18145.
- Riboflavin + ATP ⇌ FMN + ADP in the cytosol. ATP:riboflavin 5'-phosphotransferase (EC 2.7.1.26), encoded by smu:SMU_1143c or sbr:SY1_23010.
- ATP + FMN → FAD + PPi in the cytosol. ATP:FMN adenylyltransferase (EC 2.7.7.2), encoded by smu:SMU_1143c or sbr:SY1_23010.
- H2O + FMN → Phosphate + H+ + Riboflavin in the cytosol. Fmn Hydrolase (EC 3.1.3.-, 3.1.3.102, 3.1.3.2), encoded by ssah:HSISS4_00894 or spat:A0O21_04235.